Cardiolipin Biosynthesis CL(14:1(9Z)/14:1(11Z)/16:1(11Z)/22:1(9Z)) (SMP0009578, PW010436)

Organism: Saccharomyces cerevisiae
Category: Metabolic

Description:
The biosynthesis of cardiolipin (CL) begins in the endoplasmic reticulum. Glycerone phosphate interacts with an NADPH resulting in the release of NADP and glycerol 3-phosphate. Glycerol 3-phosphate reacts with glycerol-3-phosphate O-acyltransferase resulting in the release of 1-acyl-sn-glycerol 3-phosphate (lysophosphatidic acid or LysoPA). The resulting compound reacts with an acyl-CoA via lysophosphatidate acyltransferase, resulting in the release of a phosphatidic acid (PA or 1,2-diacyl-sn-glycerol 3-phosphate). Phosphatidic acid is transported to the mitochondrial outer membrane. Once in, it gets transported into the mitochondrial inner membrane. The phosphatidic acid reacts with cytidine triphosphate through a phosphatidate cytidyltransferase resulting in the release of a CDP-diacylglycerol (CDP-DG). The resulting compound reacts with a glycerol 3-phosphate through a CDP-diacylglycerol-glycerol-3-phosphate 3-phosphatidyltransferase resulting in the release of cytidine monophosphate and phosphatidylglycerophosphate (PGP). PGP reacts with phosphatidylglycerophosphatase GEP4 resulting in the release of phosphatidylglycerol (PG). PG reacts with a CDP-DG through a cardiolipin synthase resulting in the release of CL and cytidine monophosphate. Cardiolipin remodelling begins with the removal of an acyl chain to form 1-monolysocardiolipin (1-MLCL) via the lipase Cld1p. This is followed by the enzyme Taz1p transferring an acyl chain from a phospholipid (e.g. phosphatidylcholine) to reform cardiolipin.

Reactions:
1. Hydrogen Ion + Glycerone phosphate + NADPH => NADP + Glycerol 3-phosphate
2. (2E)-Hexadecenoyl-CoA + Glycerol 3-phosphate => Coenzyme A + 1-palmitoylglycerol 3-phosphate; catalysed by Glycerol-3-phosphate O-acyltransferase (GPT2, SCT1)
3. Palmityl-CoA + 1-palmitoylglycerol 3-phosphate => Coenzyme A + PA(14:1(9Z)/14:1(11Z)); catalysed by oleoyl-CoA: lysophosphatidate acyltransferase (LOA1, ALE1, TGL4, SLC1, TGL5)
4. Transport: PA(14:1(9Z)/14:1(11Z)) [Endoplasmic Reticulum] => PA(14:1(9Z)/14:1(11Z)) [Mitochondrial Outer Membrane]; transporter: ERMES COMPLEX (MMM1, MDM12, MDM10, MDM34)
5. Transport: PA(14:1(9Z)/14:1(11Z)) [Mitochondrial Outer Membrane] => PA(14:1(9Z)/14:1(11Z)) [Inner Membrane]; transporter: Ups1/Mdm35p heterodimer (UPS1, MDM35)
6. Cytidine triphosphate + Hydrogen Ion + PA(14:1(9Z)/14:1(11Z)) => CDP-DG(14:1(9Z)/14:1(11Z)) + Pyrophosphate; catalysed by Phosphatidate cytidylyltransferase (CDS1, TAM41); EC 2.7.7.41
7. CDP-DG(14:1(9Z)/14:1(11Z)) + Glycerol 3-phosphate => Cytidine monophosphate + PGP(16:0/16:0) + Hydrogen Ion; catalysed by CDP-diacylglycerol--glycerol-3-phosphate 3-phosphatidyltransferase (PGS1); EC 2.7.8.5
8. Water + PGP(16:0/16:0) => PG(16:0/16:0) + Phosphate; catalysed by Phosphatidylglycerophosphatase GEP4, mitochondrial (GEP4); EC 3.1.3.27
9. CDP-DG(16:1(11Z)/22:1(9Z)) + PG(16:0/16:0) => Cytidine monophosphate + Hydrogen Ion + CL(14:1(9Z)/14:1(11Z)/16:1(11Z)/22:1(9Z)); catalysed by Cardiolipin synthase (CMP-forming) (CRD1); EC 2.7.8.41
10. CL(14:1(9Z)/14:1(11Z)/16:1(11Z)/22:1(9Z)) => CL(14:1(9Z)/14:1(11Z)/16:1(11Z)/22:1(9Z)) (the change is not specified)
11. CL(14:1(9Z)/14:1(11Z)/16:1(11Z)/22:1(9Z)) => 1-MLCL(0:0/16:0/16:0/16:0); catalysed by lipase Cldp1 (CENPK1137D_3078)
12. 1-MLCL(0:0/16:0/16:0/16:0) => 2-MLCL(16:0/16:0/16:0/0:0)
13. 2-MLCL(16:0/16:0/16:0/0:0) => 2-MLCL(16:0/16:0/16:0/0:0) (the change is not specified)
14. 2-MLCL(16:0/16:0/16:0/0:0) => CL(14:1(9Z)/14:1(11Z)/16:1(11Z)/22:1(9Z)); catalysed by transacylase Taz1p (CENPK1137D_1833)

Proteins:
Glycerol-3-phosphate O-acyltransferase 2 (GPT2, P36148); Glycerol-3-phosphate O-acyltransferase 1 (SCT1, P32784); acyl-CoA:lyso-phospholipid acyltransferase (ALE1, Q08548); Probable 1-acyl-sn-glycerol-3-phosphate acyltransferase (SLC1, P33333); Lipase 4 (TGL4, P36165); Lysophosphatidic acid:oleoyl-CoA acyltransferase 1 (LOA1, Q06508); Lipase 5 (TGL5, Q12043); CDP-diacylglycerol--glycerol-3-phosphate 3-phosphatidyltransferase (PGS1, P25578); Phosphatidate cytidylyltransferase, mitochondrial (TAM41, P53230); Phosphatidylglycerophosphatase GEP4, mitochondrial (GEP4, P38812); Protein UPS1, mitochondrial (UPS1, Q05776); Mitochondrial distribution and morphology protein 34 (MDM34, P53083); Phosphatidate cytidylyltransferase (CDS1, P38221); Mitochondrial distribution and morphology protein 35 (MDM35, O60200); Maintenance of mitochondrial morphology protein 1 (MMM1, P41800); Mitochondrial distribution and morphology protein 10 (MDM10, P18409); Mitochondrial distribution and morphology protein 12 (MDM12, Q92328); Cardiolipin synthase (CMP-forming) (CRD1, Q07560); lipase Cldp1 (CENPK1137D_3078, N1P9W4); transacylase Taz1p (CENPK1137D_1833, N1NWI7)

Metabolites:
(2E)-Hexadecenoyl-CoA; 1-MLCL(0:0/16:0/16:0/16:0); 1-palmitoylglycerol 3-phosphate; 2-MLCL(16:0/16:0/16:0/0:0); CDP-DG(14:1(9Z)/14:1(11Z)); CDP-DG(16:1(11Z)/22:1(9Z)); CL(14:1(9Z)/14:1(11Z)/16:1(11Z)/22:1(9Z)); Coenzyme A; Cytidine monophosphate; Cytidine triphosphate; Glycerol 3-phosphate; Glycerone phosphate; Hydrogen Ion; NADP; NADPH; PA(14:1(9Z)/14:1(11Z)); PG(16:0/16:0); PGP(16:0/16:0); Palmityl-CoA; Phosphate; Pyrophosphate; Water